One subsystem of Lactobacillus pobuzihii E100301 = KCTC 13174 (Tjmoutinho/Lactobacillus), a genome-scale metabolic model of Ligilactobacillus pobuzihii E100301 = KCTC 13174: 4 reactions and 4 genes.
The model file names no subsystems; reactions are grouped by the subsystem or pathway that their identifiers have in BiGG, VMH, KEGG or MetaCyc, so a group may be only a fragment of its pathway.

1. 1D-myo-Inositol 1-phosphate phosphohydrolase, EC 3.1.3.25
   H2O + Inositol 1-phosphate → Phosphate + L-Inositol  (cytosol)
   Genes: 1242253_._4_._peg_._1573

2. ATP:1D-myo-inositol-1,3,4,6-tetrakisphosphate 5-phosphotransferase, EC 2.7.1.140
   ATP + Inositol 1,3,4,6-tetrakisphosphate ⇌ ADP + Inositol 1,3,4,5,6-pentakisphosphate  (cytosol)
   Genes: 1242253_._4_._peg_._1360 or 1242253_._4_._peg_._2021

3. myo-inositol-hexakisphosphate 4-phosphohydrolase, EC 3.1.3.26, 3.1.3.62
   H2O + Phytate ⇌ Phosphate + H+ + Inositol 1,2,3,5,6-pentakisphosphate  (cytosol)
   Genes: 1242253_._4_._peg_._576

4. 1D-myo-Inositol 4-phosphate phosphohydrolase, EC 3.1.3.25
   H2O + Inositol 4-phosphate → Phosphate + L-Inositol  (cytosol)
   Genes: 1242253_._4_._peg_._1573

Subsystem: Inositol phosphate metabolism